AGORA2 Salmonella enterica subsp enterica serovar Agona str 60 O 08: Citric acid cycle
Organism: Salmonella enterica subsp enterica serovar Agona str 60 O 08
23 reactions and 39 genes.

- Citrate <=> cis-Aconitate + H2O in the cytosol. aconitase (half-reaction A, Citrate hydro-lyase) (EC 4.2.1.3), encoded by SA60_RS19695 or (SA60_RS15135 and (SA60_RS15135 or WP_000099463.1)).
- cis-Aconitate + H2O <=> Isocitrate in the cytosol. aconitase (half-reaction B, Isocitrate hydro-lyase) (EC 4.2.1.3), encoded by SA60_RS19695 or ((WP_000099463.1 or SA60_RS15135) and SA60_RS15135).
- Isocitrate + NAD+ => 2-Oxoglutarate + CO2 + NADH in the cytosol. isocitrate dehydrogenase NAD irreversible, no gene assigned.
- 2-Oxoglutarate + H+ + Thiamine diphosphate => 3-Carboxy-1-hydroxypropyl-ThPP + CO2 in the cytosol. 2-oxoglutarate dehydrogenase (EC 1.2.4.2), encoded by 1265664.3.2556_12.peg or 1265664.3.2557_11.peg or 1265664.3.2832_13.peg.
- 3-Carboxy-1-hydroxypropyl-ThPP + lipoamide <=> S-Succinyldihydrolipoamide + Thiamine diphosphate in the cytosol. 3-Carboxy-1-hydroxypropyl-ThPP:lipoamide (EC 1.2.4.2), encoded by 1265664.3.2556_12.peg or 1265664.3.2557_11.peg or 1265664.3.2832_13.peg.
- Isocitrate + NADP+ => 2-Oxoglutarate + CO2 + NADPH in the cytosol. Isocitrate Dehydrogenase (NADP) (EC 1.1.1.42), encoded by 1265664.3.491_7.peg.
- Isocitrate => glyoxylate + Succinate in the cytosol. Isocitrate lyase (EC 4.1.3.1), encoded by 1265664.3.2416_41.peg.
- FAD + Succinate => FADH2 + Fumarate in the cytosol. succinate dehydrogenase, no gene assigned.
- Fumarate + Menaquinol 8 => Menaquinone 8 + Succinate in the cytosol. fumarate reductase (EC 1.3.99.1), encoded by 1265664.3.925_22.peg or 1265664.3.927_24.peg or 1265664.3.928_26.peg.
- Menaquinone 8 + Succinate => Fumarate + Menaquinol 8 in the cytosol. succinate dehydrogenase (irreversible) (menaquinone8), encoded by 1265664.3.2560_33.peg or 1265664.3.2561_29.peg.
- 2-Demethylmenaquinol 8 + Fumarate => 2-Demethylmenaquinone 8 + Succinate in the cytosol. fumarate reductase (EC 1.3.99.1), encoded by 1265664.3.925_22.peg or 1265664.3.927_24.peg or 1265664.3.928_26.peg.
- Ubiquinone-8 + Succinate => Fumarate + Ubiquinol-8 in the cytosol. succinate dehydrogenase (irreversible) (EC 1.3.5.2), encoded by 1265664.3.2560_33.peg or 1265664.3.2561_29.peg.
- Fumarate + Ubiquinol-8 => Ubiquinone-8 + Succinate in the cytosol. fumarate reductase (EC 1.3.99.1), no gene assigned.
- ATP + CoA + Succinate <=> ADP + phosphate + Succinyl-CoA in the cytosol. succinyl-CoA synthetase (ADP-forming) (EC 6.2.1.5), encoded by 1265664.3.2554_20.peg or 1265664.3.2555_21.peg.
- dihydrolipoamide + Succinyl-CoA => S-Succinyldihydrolipoamide + CoA in the cytosol. succinyl-CoA:enzyme N6-(dihydrolipoyl)lysine S-succinyltransferase, irreversible, encoded by 1265664.3.2556_12.peg or 1265664.3.2557_11.peg or 1265664.3.2832_13.peg.
- Fumarate + H2O <=> L-malate in the cytosol. Fumarase (EC 4.2.1.2), encoded by 1265664.3.1445_35.peg or 1265664.3.3688_36.peg or 1265664.3.3689_34.peg or 1265664.3.942_36.peg.
- L-malate + NAD+ <=> H+ + NADH + Oxaloacetate in the cytosol. Malate Dehydrogenase (EC 1.1.1.299, 1.1.1.37), encoded by 1265664.3.2456_38.peg.
- ITP(3-) + Oxaloacetate => CO2 + IDP(3-) + Phosphoenolpyruvate in the cytosol. ITP oxaloacetate carboxy lyase adding ITP phosphoenolpyruvate forming, irreversible, encoded by SA60_RS20120 or WP_006494236.1.
- Citrate + CoA + H+ <=> Acetyl-CoA + H2O + Oxaloacetate in the cytosol. Oxaloacetate synthase, reversible (EC 2.3.3.1, 2.3.3.3, 4.1.3.7), encoded by 1265664.3.2562.peg.
- ATP + Oxaloacetate => ADP + CO2 + Phosphoenolpyruvate in the cytosol. phosphoenolpyruvate carboxykinase (EC 4.1.1.49), encoded by SA60_RS12590.
- L-malate + NAD+ => CO2 + NADH + Pyruvate in the cytosol. malic enzyme (NAD) (EC 1.1.1.38), encoded by SA60_RS15870 or WP_000450515.1.
- Citrate => Acetate + Oxaloacetate in the cytosol. Citrate Lyase (EC 4.1.3.6), encoded by (SA60_RS08210 or SA60_RS27295) or (SA60_RS27290 or SA60_RS08215) or (SA60_RS27300 or SA60_RS08205).
- FADH2 + Ubiquinone-8 <=> FAD + Ubiquinol-8 in the cytosol. succinate dehyrdogenase (EC 1.3.99.1), encoded by ((SA60_RS18410 or SA60_RS11090) and (SA60_RS18415 or SA60_RS11085 or WP_000775561.1)) or SA60_RS18425 or SA60_RS18420.

Genes: 1265664.3.2556_12.peg, 1265664.3.2557_11.peg, 1265664.3.2832_13.peg, SA60_RS19695, SA60_RS15135, WP_000099463.1, SA60_RS08210, SA60_RS27295, SA60_RS27290, SA60_RS08215, SA60_RS27300, SA60_RS08205, 1265664.3.925_22.peg, 1265664.3.927_24.peg, 1265664.3.928_26.peg, 1265664.3.1445_35.peg, 1265664.3.3688_36.peg, 1265664.3.3689_34.peg, 1265664.3.942_36.peg, 1265664.3.491_7.peg, 1265664.3.2416_41.peg, 1265664.3.2456_38.peg, SA60_RS15870, WP_000450515.1, SA60_RS20120, WP_006494236.1, 1265664.3.2562.peg, SA60_RS12590, SA60_RS18410, SA60_RS11090, SA60_RS18415, SA60_RS11085, WP_000775561.1, SA60_RS18425, SA60_RS18420, 1265664.3.2560_33.peg, 1265664.3.2561_29.peg, 1265664.3.2554_20.peg, 1265664.3.2555_21.peg